Pathway: Biosynthesis of nucleotide sugars - Bacillus methanolicus
KEGG pathway bmet01250
Organism: Bacillus methanolicus (Prokaryotes > Bacteria > Bacilli > Bacillus)
Genes are placed on KEGG's reference pathway by orthology. The organism may not use every step.
Class: Pathway map

UDP-MurNAc biosynthesis, Fru-6P => UDP-MurNAc (module M00995, complete in this genome):
1) D-Fructose 6-phosphate => D-Glucosamine 6-phosphate. L-Glutamine + D-Fructose 6-phosphate <=> L-Glutamate + D-Glucosamine 6-phosphate (R00768, EC 2.6.1.16). Catalysed by glutamine---fructose-6-phosphate transaminase (isomerizing): glmS (BMMGA3_01020).
2) D-Glucosamine 6-phosphate => alpha-D-Glucosamine 1-phosphate. alpha-D-Glucosamine 1-phosphate <=> D-Glucosamine 6-phosphate (R02060, EC 5.4.2.10). Catalysed by phosphoglucosamine mutase: glmM (BMMGA3_01015).
3) alpha-D-Glucosamine 1-phosphate => N-Acetyl-alpha-D-glucosamine 1-phosphate. Acetyl-CoA + alpha-D-Glucosamine 1-phosphate <=> CoA + N-Acetyl-alpha-D-glucosamine 1-phosphate (R05332, EC 2.3.1.157). Catalysed by bifunctional UDP-N-acetylglucosamine pyrophosphorylase / glucosamine-1-phosphate N-acetyltransferase: glmU (BMMGA3_00290).
4) N-Acetyl-alpha-D-glucosamine 1-phosphate => UDP-N-acetyl-alpha-D-glucosamine. UTP + N-Acetyl-alpha-D-glucosamine 1-phosphate <=> Diphosphate + UDP-N-acetyl-alpha-D-glucosamine (R00416, EC 2.7.7.23). Catalysed by bifunctional UDP-N-acetylglucosamine pyrophosphorylase / glucosamine-1-phosphate N-acetyltransferase: glmU.
5) UDP-N-acetyl-alpha-D-glucosamine => UDP-N-acetyl-3-(1-carboxyvinyl)-D-glucosamine. Phosphoenolpyruvate + UDP-N-acetyl-alpha-D-glucosamine <=> UDP-N-acetyl-3-(1-carboxyvinyl)-D-glucosamine + Orthophosphate (R00660, EC 2.5.1.7). Catalysed by UDP-N-acetylglucosamine 1-carboxyvinyltransferase: murA1 (BMMGA3_15905), murA2 (BMMGA3_16115).
6) UDP-N-acetyl-3-(1-carboxyvinyl)-D-glucosamine => UDP-N-acetylmuramate. UDP-N-acetylmuramate + NAD+ <=> UDP-N-acetyl-3-(1-carboxyvinyl)-D-glucosamine + NADH + H+ (R03191, EC 1.3.1.98). Catalysed by UDP-N-acetylmuramate dehydrogenase: murB (BMMGA3_05675). Alternatively: UDP-N-acetylmuramate + NADP+ <=> UDP-N-acetyl-3-(1-carboxyvinyl)-D-glucosamine + NADPH + H+ (R03192, EC 1.3.1.98). Catalysed by UDP-N-acetylmuramate dehydrogenase: murB.

dTDP-L-Rha biosynthesis, Glc-1P => dTDP-L-Rha (module M00793, complete in this genome):
1) D-Glucose 1-phosphate => dTDP-glucose. dTTP + D-Glucose 1-phosphate <=> Diphosphate + dTDP-glucose (R02328, EC 2.7.7.24). Catalysed by glucose-1-phosphate thymidylyltransferase: rmlA (BMMGA3_07030).
2) dTDP-glucose => dTDP-4-oxo-6-deoxy-D-glucose. dTDP-glucose <=> dTDP-4-oxo-6-deoxy-D-glucose + H2O (R06513, EC 4.2.1.46). Catalysed by dTDP-glucose 4,6-dehydratase: rfbB (BMMGA3_07035).
3) dTDP-4-oxo-6-deoxy-D-glucose <=> dTDP-4-dehydro-beta-L-rhamnose (R06514, EC 5.1.3.13). Catalysed by dTDP-4-dehydrorhamnose 3,5-epimerase: spsL (BMMGA3_07045).
4) dTDP-4-dehydro-beta-L-rhamnose => dTDP-L-rhamnose. dTDP-L-rhamnose + NADP+ <=> dTDP-4-dehydro-beta-L-rhamnose + NADPH + H+ (R02777, EC 1.1.1.133). Catalysed by dTDP-4-dehydrorhamnose reductase: spsK (BMMGA3_07040).

UDP-Glc biosynthesis, Glc => UDP-Glc (module M00549, complete in this genome):
1) alpha-D-Glucose => alpha-D-Glucose 6-phosphate. ATP + alpha-D-Glucose <=> ADP + alpha-D-Glucose 6-phosphate (R01786, EC 2.7.1.2). Catalysed by glucokinase: glcK (BMMGA3_11670).
2) alpha-D-Glucose 6-phosphate => D-Glucose 1-phosphate. D-Glucose 1-phosphate <=> alpha-D-Glucose 6-phosphate (R00959, EC 5.4.2.2). Catalysed by phosphoglucomutase: pgcA (BMMGA3_03785).
3) D-Glucose 1-phosphate => UDP-glucose. UTP + D-Glucose 1-phosphate <=> Diphosphate + UDP-glucose (R00289, EC 2.7.7.9). Catalysed by UTP--glucose-1-phosphate uridylyltransferase: ytdA (BMMGA3_04870), gtaB1 (BMMGA3_15080), gtaB3 (BMMGA3_16375).

UDP-Galf biosynthesis, UDP-Glc => UDP-Galf (module M01004, complete in this genome):
1) UDP-glucose <=> UDP-alpha-D-galactose (R00291, EC 5.1.3.2). Catalysed by UDP-glucose 4-epimerase: galE1 (BMMGA3_15475), galE2 (BMMGA3_15570).
2) UDP-alpha-D-galactose <=> UDP-alpha-D-galactofuranose (R00505, EC 5.4.99.9). Catalysed by UDP-galactopyranose mutase: BMMGA3_15525.

UDP-ManNAc3NAcA biosynthesis, UDP-GlcNAc => UDP-ManNAc3NAcA (module M01035, partly present):
1) UDP-N-acetyl-alpha-D-glucosamine => UDP-N-acetyl-2-amino-2-deoxy-D-glucuronate. UDP-N-acetyl-alpha-D-glucosamine + 2 NAD+ + H2O <=> UDP-N-acetyl-2-amino-2-deoxy-D-glucuronate + 2 NADH + 2 H+ (R00421, EC 1.1.1.136). Catalysed by UDP-N-acetyl-D-glucosamine dehydrogenase: BMMGA3_07065, wbpA (BMMGA3_15115).
2) UDP-N-acetyl-2-amino-2-deoxy-D-glucuronate => UDP-2-acetamido-2-deoxy-alpha-D-ribo-hex-3-uluronate. UDP-N-acetyl-2-amino-2-deoxy-D-glucuronate + NAD+ <=> UDP-2-acetamido-2-deoxy-alpha-D-ribo-hex-3-uluronate + NADH + H+ (R10140, EC 1.1.1.335). Catalysed by UDP-N-acetyl-2-amino-2-deoxyglucuronate dehydrogenase: BMMGA3_15120.
3) UDP-2-acetamido-2-deoxy-alpha-D-ribo-hex-3-uluronate => UDP-2-acetamido-3-amino-2,3-dideoxy-alpha-D-glucuronate. Reaction R10141. No gene is listed for this step.
4) UDP-2-acetamido-3-amino-2,3-dideoxy-alpha-D-glucuronate => UDP-2,3-diacetamido-2,3-dideoxy-alpha-D-glucuronate. Reaction R10100. No gene is listed for this step.
5) UDP-2,3-diacetamido-2,3-dideoxy-alpha-D-glucuronate <=> UDP-2,3-diacetamido-2,3-dideoxy-alpha-D-mannuronate (R09600, EC 5.1.3.23). Catalysed by UDP-GlcNAc3NAcA epimerase: BMMGA3_15100.

Further reactions:
- D-Mannose 1-phosphate => GDP-mannose. GTP + D-Mannose 1-phosphate <=> Diphosphate + GDP-mannose (R00885, EC 2.7.7.13). Catalysed by mannose-1-phosphate guanylyltransferase: BMMGA3_06990, BMMGA3_15385, BMMGA3_15495.
- GDP-mannose => GDP-4-dehydro-6-deoxy-D-mannose. GDP-mannose <=> GDP-4-dehydro-6-deoxy-D-mannose + H2O (R00888, EC 4.2.1.47). Catalysed by GDPmannose 4,6-dehydratase: gca (BMMGA3_07090).
- UDP-glucose => UDP-glucuronate. UDP-glucose + H2O + 2 NAD+ <=> UDP-glucuronate + 2 NADH + 2 H+ (R00286, EC 1.1.1.22). Catalysed by UDPglucose 6-dehydrogenase: ytcA (BMMGA3_04875), ywqF (BMMGA3_15210).
- D-Glucose 1-phosphate => ADP-glucose. ATP + D-Glucose 1-phosphate <=> Diphosphate + ADP-glucose (R00948, EC 2.7.7.27). Catalysed by glucose-1-phosphate adenylyltransferase: glgD (BMMGA3_13725), glgC (BMMGA3_13730).
- alpha-D-Glucose 6-phosphate <=> D-Fructose 6-phosphate (R13199, EC 5.3.1.9). Catalysed by glucose-6-phosphate isomerase: pgi (BMMGA3_14045).
- UDP-L-arabinose <=> UDP-L-arabinofuranose (R09009, EC 5.4.99.9). Catalysed by UDP-galactopyranose mutase: BMMGA3_15525.
- D-Fructose => D-Fructose 6-phosphate. ATP + D-Fructose <=> ADP + D-Fructose 6-phosphate (R00760, EC 2.7.1.4). Catalysed by fructokinase: gmuE (BMMGA3_03840).

Modules complete in this genome:
- UDP-Glc biosynthesis, Glc => UDP-Glc (M00549)
- dTDP-L-Rha biosynthesis, Glc-1P => dTDP-L-Rha (M00793)
- UDP-GlcNAc biosynthesis, prokaryotes, Fru-6P => UDP-GlcNAc (M00909)
- UDP-MurNAc biosynthesis, Fru-6P => UDP-MurNAc (M00995)
- UDP-Galf biosynthesis, UDP-Glc => UDP-Galf (M01004)
